Metabolic pathways - Pollicipes pollicipes (gooseneck barnacle) (part 1 of 10)
KEGG pathway ppoi01100
Organism: Pollicipes pollicipes (gooseneck barnacle) (Eukaryotes > Animals > other Arthropods > Crustaceans)
Genes are placed on KEGG's reference pathway by orthology. The organism may not use every step.
Class: Pathway map

[Fatty acid biosynthesis, elongation (module M00083, complete in this genome)]
(1) Acetyl-[acyl-carrier protein] + Malonyl-[acyl-carrier protein] <=> Acetoacetyl-[acp]. Acetyl-[acyl-carrier protein] + Malonyl-[acyl-carrier protein] <=> Acetoacetyl-[acp] + CO2 + Acyl-carrier protein (R04355, EC 2.3.1.179, 2.3.1.85). Catalysed by fatty acid synthase, animal type: 119113587; 3-oxoacyl-[acyl-carrier-protein] synthase II: 119094179, 119111128.
(2) Acetoacetyl-[acp] <=> (3R)-3-Hydroxybutanoyl-[acyl-carrier protein]. (3R)-3-Hydroxybutanoyl-[acyl-carrier protein] + NADP+ <=> Acetoacetyl-[acp] + NADPH + H+ (R04533, EC 2.3.1.85). Catalysed by fatty acid synthase, animal type: 119113587.
(3) (3R)-3-Hydroxybutanoyl-[acyl-carrier protein] <=> But-2-enoyl-[acyl-carrier protein]. (3R)-3-Hydroxybutanoyl-[acyl-carrier protein] <=> But-2-enoyl-[acyl-carrier protein] + H2O (R04428, EC 2.3.1.85). Catalysed by fatty acid synthase, animal type: 119113587.
(4) But-2-enoyl-[acyl-carrier protein] <=> Butyryl-[acp]. Butyryl-[acp] + NADP+ <=> But-2-enoyl-[acyl-carrier protein] + NADPH + H+ (R04430, EC 2.3.1.85, 1.3.1.-). Catalysed by fatty acid synthase, animal type: 119113587; mitochondrial enoyl-[acyl-carrier protein] reductase / trans-2-enoyl-CoA reductase: 119100770.
(5) Butyryl-[acp] + Malonyl-[acyl-carrier protein] <=> 3-Oxohexanoyl-[acp]. Butyryl-[acp] + Malonyl-[acyl-carrier protein] <=> 3-Oxohexanoyl-[acp] + CO2 + Acyl-carrier protein (R04952, EC 2.3.1.179, 2.3.1.85). Catalysed by fatty acid synthase, animal type: 119113587; 3-oxoacyl-[acyl-carrier-protein] synthase II: 119094179, 119111128.
(6) 3-Oxohexanoyl-[acp] <=> (3R)-3-Hydroxyhexanoyl-[acyl-carrier protein]. (3R)-3-Hydroxyhexanoyl-[acyl-carrier protein] + NADP+ <=> 3-Oxohexanoyl-[acp] + NADPH + H+ (R04953, EC 2.3.1.85). Catalysed by fatty acid synthase, animal type: 119113587.
(7) (3R)-3-Hydroxyhexanoyl-[acyl-carrier protein] <=> trans-Hex-2-enoyl-[acp]. (3R)-3-Hydroxyhexanoyl-[acyl-carrier protein] <=> trans-Hex-2-enoyl-[acp] + H2O (R04954, EC 2.3.1.85). Catalysed by fatty acid synthase, animal type: 119113587.
(8) trans-Hex-2-enoyl-[acp] <=> Hexanoyl-[acp]. Hexanoyl-[acp] + NADP+ <=> trans-Hex-2-enoyl-[acp] + NADPH + H+ (R04956, EC 2.3.1.85, 1.3.1.-). Catalysed by fatty acid synthase, animal type: 119113587; mitochondrial enoyl-[acyl-carrier protein] reductase / trans-2-enoyl-CoA reductase: 119100770.
(9) Hexanoyl-[acp] + Malonyl-[acyl-carrier protein] <=> 3-Oxooctanoyl-[acp]. Hexanoyl-[acp] + Malonyl-[acyl-carrier protein] <=> 3-Oxooctanoyl-[acp] + CO2 + Acyl-carrier protein (R04957, EC 2.3.1.179, 2.3.1.85). Catalysed by fatty acid synthase, animal type: 119113587; 3-oxoacyl-[acyl-carrier-protein] synthase II: 119094179, 119111128.
(10) 3-Oxooctanoyl-[acp] <=> (3R)-3-Hydroxyoctanoyl-[acyl-carrier protein]. (3R)-3-Hydroxyoctanoyl-[acyl-carrier protein] + NADP+ <=> 3-Oxooctanoyl-[acp] + NADPH + H+ (R04536, EC 2.3.1.85). Catalysed by fatty acid synthase, animal type: 119113587.
(11) (3R)-3-Hydroxyoctanoyl-[acyl-carrier protein] <=> trans-Oct-2-enoyl-[acp]. (3R)-3-Hydroxyoctanoyl-[acyl-carrier protein] <=> trans-Oct-2-enoyl-[acp] + H2O (R04537, EC 2.3.1.85). Catalysed by fatty acid synthase, animal type: 119113587.
(12) trans-Oct-2-enoyl-[acp] <=> Octanoyl-[acp]. Octanoyl-[acp] + NADP+ <=> trans-Oct-2-enoyl-[acp] + NADPH + H+ (R04959, EC 2.3.1.85, 1.3.1.-). Catalysed by fatty acid synthase, animal type: 119113587; mitochondrial enoyl-[acyl-carrier protein] reductase / trans-2-enoyl-CoA reductase: 119100770.
(13) Octanoyl-[acp] + Malonyl-[acyl-carrier protein] <=> 3-Oxodecanoyl-[acp]. Octanoyl-[acp] + Malonyl-[acyl-carrier protein] <=> 3-Oxodecanoyl-[acp] + CO2 + Acyl-carrier protein (R04960, EC 2.3.1.179, 2.3.1.85). Catalysed by fatty acid synthase, animal type: 119113587; 3-oxoacyl-[acyl-carrier-protein] synthase II: 119094179, 119111128.
(14) 3-Oxodecanoyl-[acp] <=> (3R)-3-Hydroxydecanoyl-[acyl-carrier protein]. (3R)-3-Hydroxydecanoyl-[acyl-carrier protein] + NADP+ <=> 3-Oxodecanoyl-[acp] + NADPH (R04534, EC 2.3.1.85). Catalysed by fatty acid synthase, animal type: 119113587.
(15) (3R)-3-Hydroxydecanoyl-[acyl-carrier protein] <=> trans-Dec-2-enoyl-[acp]. (3R)-3-Hydroxydecanoyl-[acyl-carrier protein] <=> trans-Dec-2-enoyl-[acp] + H2O (R04535, EC 2.3.1.85). Catalysed by fatty acid synthase, animal type: 119113587.
(16) trans-Dec-2-enoyl-[acp] <=> Decanoyl-[acp]. Decanoyl-[acp] + NADP+ <=> trans-Dec-2-enoyl-[acp] + NADPH + H+ (R04962, EC 2.3.1.85, 1.3.1.-). Catalysed by fatty acid synthase, animal type: 119113587; mitochondrial enoyl-[acyl-carrier protein] reductase / trans-2-enoyl-CoA reductase: 119100770.
(17) Decanoyl-[acp] + Malonyl-[acyl-carrier protein] <=> 3-Oxododecanoyl-[acp]. Decanoyl-[acp] + Malonyl-[acyl-carrier protein] <=> 3-Oxododecanoyl-[acp] + CO2 + Acyl-carrier protein (R04963, EC 2.3.1.179, 2.3.1.85). Catalysed by fatty acid synthase, animal type: 119113587; 3-oxoacyl-[acyl-carrier-protein] synthase II: 119094179, 119111128.
(18) 3-Oxododecanoyl-[acp] <=> (3R)-3-Hydroxydodecanoyl-[acyl-carrier protein]. (3R)-3-Hydroxydodecanoyl-[acyl-carrier protein] + NADP+ <=> 3-Oxododecanoyl-[acp] + NADPH + H+ (R04964, EC 2.3.1.85). Catalysed by fatty acid synthase, animal type: 119113587.
(19) (3R)-3-Hydroxydodecanoyl-[acyl-carrier protein] <=> trans-Dodec-2-enoyl-[acp]. (3R)-3-Hydroxydodecanoyl-[acyl-carrier protein] <=> trans-Dodec-2-enoyl-[acp] + H2O (R04965, EC 2.3.1.85). Catalysed by fatty acid synthase, animal type: 119113587.
(20) trans-Dodec-2-enoyl-[acp] <=> Dodecanoyl-[acyl-carrier protein]. Dodecanoyl-[acyl-carrier protein] + NADP+ <=> trans-Dodec-2-enoyl-[acp] + NADPH + H+ (R04725, EC 2.3.1.85, 1.3.1.-). Catalysed by fatty acid synthase, animal type: 119113587; mitochondrial enoyl-[acyl-carrier protein] reductase / trans-2-enoyl-CoA reductase: 119100770.
(21) Dodecanoyl-[acyl-carrier protein] + Malonyl-[acyl-carrier protein] <=> 3-Oxotetradecanoyl-[acp]. Dodecanoyl-[acyl-carrier protein] + Malonyl-[acyl-carrier protein] <=> 3-Oxotetradecanoyl-[acp] + CO2 + Acyl-carrier protein (R04726, EC 2.3.1.179, 2.3.1.85). Catalysed by fatty acid synthase, animal type: 119113587; 3-oxoacyl-[acyl-carrier-protein] synthase II: 119094179, 119111128.
(22) 3-Oxotetradecanoyl-[acp] <=> (3R)-3-Hydroxytetradecanoyl-[acyl-carrier protein]. (3R)-3-Hydroxytetradecanoyl-[acyl-carrier protein] + NADP+ <=> 3-Oxotetradecanoyl-[acp] + NADPH + H+ (R04566, EC 2.3.1.85). Catalysed by fatty acid synthase, animal type: 119113587.
(23) (3R)-3-Hydroxytetradecanoyl-[acyl-carrier protein] <=> trans-Tetradec-2-enoyl-[acp]. (3R)-3-Hydroxytetradecanoyl-[acyl-carrier protein] <=> trans-Tetradec-2-enoyl-[acp] + H2O (R04568, EC 2.3.1.85). Catalysed by fatty acid synthase, animal type: 119113587.
(24) trans-Tetradec-2-enoyl-[acp] <=> Tetradecanoyl-[acp]. Tetradecanoyl-[acp] + NADP+ <=> trans-Tetradec-2-enoyl-[acp] + NADPH + H+ (R04967, EC 2.3.1.85, 1.3.1.-). Catalysed by fatty acid synthase, animal type: 119113587; mitochondrial enoyl-[acyl-carrier protein] reductase / trans-2-enoyl-CoA reductase: 119100770.
(25) Tetradecanoyl-[acp] + Malonyl-[acyl-carrier protein] <=> 3-Oxohexadecanoyl-[acp]. Tetradecanoyl-[acp] + Malonyl-[acyl-carrier protein] <=> 3-Oxohexadecanoyl-[acp] + CO2 + Acyl-carrier protein (R04968, EC 2.3.1.179, 2.3.1.85). Catalysed by fatty acid synthase, animal type: 119113587; 3-oxoacyl-[acyl-carrier-protein] synthase II: 119094179, 119111128.
(26) 3-Oxohexadecanoyl-[acp] <=> (3R)-3-Hydroxypalmitoyl-[acyl-carrier protein]. (3R)-3-Hydroxypalmitoyl-[acyl-carrier protein] + NADP+ <=> 3-Oxohexadecanoyl-[acp] + NADPH + H+ (R04543, EC 2.3.1.85). Catalysed by fatty acid synthase, animal type: 119113587.
(27) (3R)-3-Hydroxypalmitoyl-[acyl-carrier protein] <=> trans-Hexadec-2-enoyl-[acp]. (3R)-3-Hydroxypalmitoyl-[acyl-carrier protein] <=> trans-Hexadec-2-enoyl-[acp] + H2O (R04544, EC 2.3.1.85). Catalysed by fatty acid synthase, animal type: 119113587.
(28) trans-Hexadec-2-enoyl-[acp] <=> Hexadecanoyl-[acp]. Hexadecanoyl-[acp] + NADP+ <=> trans-Hexadec-2-enoyl-[acp] + NADPH + H+ (R04970, EC 2.3.1.85, 1.3.1.-). Catalysed by fatty acid synthase, animal type: 119113587; mitochondrial enoyl-[acyl-carrier protein] reductase / trans-2-enoyl-CoA reductase: 119100770.

[beta-Oxidation (module M00087, complete in this genome)]
(1) Palmitoyl-CoA <=> trans-Hexadec-2-enoyl-CoA. Palmitoyl-CoA + FAD <=> trans-Hexadec-2-enoyl-CoA + FADH2 (R01279, EC 1.3.3.6, 1.3.8.8, 1.3.8.9). Catalysed by acyl-CoA oxidase: 119091994, ACOX1 (119103556), 119112728; long-chain-acyl-CoA dehydrogenase: 119112010, 119112280; very long chain acyl-CoA dehydrogenase: Acadvl (119109527).
(2) trans-Hexadec-2-enoyl-CoA <=> (S)-3-Hydroxyhexadecanoyl-CoA. (S)-3-Hydroxyhexadecanoyl-CoA <=> trans-Hexadec-2-enoyl-CoA + H2O (R04738, EC 4.2.1.17). Catalysed by enoyl-CoA hydratase: 119092423, 119095333, 119095334, 119096091, 119107045; enoyl-CoA hydratase / long-chain 3-hydroxyacyl-CoA dehydrogenase: Mtpalpha (119089474).
(3) (S)-3-Hydroxyhexadecanoyl-CoA <=> 3-Oxopalmitoyl-CoA. (S)-3-Hydroxyhexadecanoyl-CoA + NAD+ <=> 3-Oxopalmitoyl-CoA + NADH + H+ (R04737, EC 1.1.1.211, 1.1.1.35). Catalysed by 3-hydroxyacyl-CoA dehydrogenase: 119104630; enoyl-CoA hydratase / long-chain 3-hydroxyacyl-CoA dehydrogenase: Mtpalpha.
(4) 3-Oxopalmitoyl-CoA <=> Tetradecanoyl-CoA + Acetyl-CoA. Tetradecanoyl-CoA + Acetyl-CoA <=> CoA + 3-Oxopalmitoyl-CoA (R03991, EC 2.3.1.16). Catalysed by acetyl-CoA acyltransferase 2: 119112694, 119112836; acetyl-CoA acyltransferase: 119090329, 119090425, 119114899.
(5) Tetradecanoyl-CoA <=> trans-Tetradec-2-enoyl-CoA. Tetradecanoyl-CoA + FAD <=> trans-Tetradec-2-enoyl-CoA + FADH2 (R03990, EC 1.3.3.6, 1.3.8.8, 1.3.8.9). Catalysed by acyl-CoA oxidase: 119091994, ACOX1, 119112728; long-chain-acyl-CoA dehydrogenase: 119112010, 119112280; very long chain acyl-CoA dehydrogenase: Acadvl.
(6) trans-Tetradec-2-enoyl-CoA <=> (S)-3-Hydroxytetradecanoyl-CoA. (S)-3-Hydroxytetradecanoyl-CoA <=> trans-Tetradec-2-enoyl-CoA + H2O (R04740, EC 4.2.1.17). Catalysed by enoyl-CoA hydratase: 119092423, 119095333, 119095334, 119096091, 119107045; enoyl-CoA hydratase / long-chain 3-hydroxyacyl-CoA dehydrogenase: Mtpalpha.
(7) (S)-3-Hydroxytetradecanoyl-CoA <=> 3-Oxotetradecanoyl-CoA. (S)-3-Hydroxytetradecanoyl-CoA + NAD+ <=> 3-Oxotetradecanoyl-CoA + NADH (R04739, EC 1.1.1.211, 1.1.1.35). Catalysed by 3-hydroxyacyl-CoA dehydrogenase: 119104630; enoyl-CoA hydratase / long-chain 3-hydroxyacyl-CoA dehydrogenase: Mtpalpha.
(8) 3-Oxotetradecanoyl-CoA <=> Lauroyl-CoA + Acetyl-CoA. Lauroyl-CoA + Acetyl-CoA <=> CoA + 3-Oxotetradecanoyl-CoA (R03858, EC 2.3.1.16). Catalysed by acetyl-CoA acyltransferase 2: 119112694, 119112836; acetyl-CoA acyltransferase: 119090329, 119090425, 119114899.
(9) Lauroyl-CoA <=> 2-trans-Dodecenoyl-CoA. Lauroyl-CoA + FAD <=> 2-trans-Dodecenoyl-CoA + FADH2 (R03857, EC 1.3.3.6, 1.3.8.8). Catalysed by acyl-CoA oxidase: 119091994, ACOX1, 119112728; long-chain-acyl-CoA dehydrogenase: 119112010, 119112280.
(10) 2-trans-Dodecenoyl-CoA <=> (S)-3-Hydroxydodecanoyl-CoA. (S)-3-Hydroxydodecanoyl-CoA <=> 2-trans-Dodecenoyl-CoA + H2O (R04170, EC 4.2.1.17). Catalysed by enoyl-CoA hydratase: 119092423, 119095333, 119095334, 119096091, 119107045; enoyl-CoA hydratase / long-chain 3-hydroxyacyl-CoA dehydrogenase: Mtpalpha.
(11) (S)-3-Hydroxydodecanoyl-CoA <=> 3-Oxododecanoyl-CoA. (S)-3-Hydroxydodecanoyl-CoA + NAD+ <=> 3-Oxododecanoyl-CoA + NADH + H+ (R04741, EC 1.1.1.211, 1.1.1.35). Catalysed by 3-hydroxyacyl-CoA dehydrogenase: 119104630; enoyl-CoA hydratase / long-chain 3-hydroxyacyl-CoA dehydrogenase: Mtpalpha.
(12) 3-Oxododecanoyl-CoA <=> Decanoyl-CoA + Acetyl-CoA. Decanoyl-CoA + Acetyl-CoA <=> CoA + 3-Oxododecanoyl-CoA (R04742, EC 2.3.1.16). Catalysed by acetyl-CoA acyltransferase 2: 119112694, 119112836; acetyl-CoA acyltransferase: 119090329, 119090425, 119114899.
(13) Decanoyl-CoA <=> trans-Dec-2-enoyl-CoA. Decanoyl-CoA + FAD <=> trans-Dec-2-enoyl-CoA + FADH2 (R04754, EC 1.3.3.6, 1.3.8.8). Catalysed by acyl-CoA oxidase: 119091994, ACOX1, 119112728; long-chain-acyl-CoA dehydrogenase: 119112010, 119112280.
(14) trans-Dec-2-enoyl-CoA <=> (S)-Hydroxydecanoyl-CoA. (S)-Hydroxydecanoyl-CoA <=> trans-Dec-2-enoyl-CoA + H2O (R04744, EC 4.2.1.17). Catalysed by enoyl-CoA hydratase: 119092423, 119095333, 119095334, 119096091, 119107045; enoyl-CoA hydratase / long-chain 3-hydroxyacyl-CoA dehydrogenase: Mtpalpha.
(15) (S)-Hydroxydecanoyl-CoA <=> 3-Oxodecanoyl-CoA. (S)-Hydroxydecanoyl-CoA + NAD+ <=> 3-Oxodecanoyl-CoA + NADH + H+ (R04743, EC 1.1.1.211, 1.1.1.35). Catalysed by 3-hydroxyacyl-CoA dehydrogenase: 119104630; enoyl-CoA hydratase / long-chain 3-hydroxyacyl-CoA dehydrogenase: Mtpalpha.
(16) 3-Oxodecanoyl-CoA <=> Octanoyl-CoA + Acetyl-CoA. Octanoyl-CoA + Acetyl-CoA <=> CoA + 3-Oxodecanoyl-CoA (R03778, EC 2.3.1.16). Catalysed by acetyl-CoA acyltransferase 2: 119112694, 119112836; acetyl-CoA acyltransferase: 119090329, 119090425, 119114899.
(17) Octanoyl-CoA <=> trans-Oct-2-enoyl-CoA. Octanoyl-CoA + FAD <=> trans-Oct-2-enoyl-CoA + FADH2 (R03777, EC 1.3.3.6, 1.3.8.8). Catalysed by acyl-CoA oxidase: 119091994, ACOX1, 119112728; long-chain-acyl-CoA dehydrogenase: 119112010, 119112280.
(18) trans-Oct-2-enoyl-CoA <=> (S)-3-Hydroxyoctanoyl-CoA. (S)-3-Hydroxyoctanoyl-CoA <=> trans-Oct-2-enoyl-CoA + H2O (R04746, EC 4.2.1.17). Catalysed by enoyl-CoA hydratase: 119092423, 119095333, 119095334, 119096091, 119107045; enoyl-CoA hydratase / long-chain 3-hydroxyacyl-CoA dehydrogenase: Mtpalpha.
(19) (S)-3-Hydroxyoctanoyl-CoA <=> 3-Oxooctanoyl-CoA. (S)-3-Hydroxyoctanoyl-CoA + NAD+ <=> 3-Oxooctanoyl-CoA + NADH + H+ (R04745, EC 1.1.1.211, 1.1.1.35). Catalysed by 3-hydroxyacyl-CoA dehydrogenase: 119104630; enoyl-CoA hydratase / long-chain 3-hydroxyacyl-CoA dehydrogenase: Mtpalpha.
(20) 3-Oxooctanoyl-CoA <=> Hexanoyl-CoA + Acetyl-CoA. Hexanoyl-CoA + Acetyl-CoA <=> CoA + 3-Oxooctanoyl-CoA (R04747, EC 2.3.1.16). Catalysed by acetyl-CoA acyltransferase 2: 119112694, 119112836; acetyl-CoA acyltransferase: 119090329, 119090425, 119114899.
(21) Hexanoyl-CoA <=> trans-Hex-2-enoyl-CoA. Hexanoyl-CoA + FAD <=> trans-Hex-2-enoyl-CoA + FADH2 (R04751, EC 1.3.3.6, 1.3.8.1, 1.3.8.8). Catalysed by acyl-CoA oxidase: 119091994, ACOX1, 119112728; butyryl-CoA dehydrogenase: Arc42 (119098731); long-chain-acyl-CoA dehydrogenase: 119112010, 119112280.
(22) trans-Hex-2-enoyl-CoA <=> (S)-Hydroxyhexanoyl-CoA. (S)-Hydroxyhexanoyl-CoA <=> trans-Hex-2-enoyl-CoA + H2O (R04749, EC 4.2.1.17). Catalysed by enoyl-CoA hydratase: 119092423, 119095333, 119095334, 119096091, 119107045; enoyl-CoA hydratase / long-chain 3-hydroxyacyl-CoA dehydrogenase: Mtpalpha.
(23) (S)-Hydroxyhexanoyl-CoA <=> 3-Oxohexanoyl-CoA. (S)-Hydroxyhexanoyl-CoA + NAD+ <=> 3-Oxohexanoyl-CoA + NADH + H+ (R04748, EC 1.1.1.211, 1.1.1.35). Catalysed by 3-hydroxyacyl-CoA dehydrogenase: 119104630; enoyl-CoA hydratase / long-chain 3-hydroxyacyl-CoA dehydrogenase: Mtpalpha.
(24) 3-Oxohexanoyl-CoA <=> Butanoyl-CoA + Acetyl-CoA. Acetyl-CoA + Butanoyl-CoA <=> CoA + 3-Oxohexanoyl-CoA (R01177, EC 2.3.1.16, 2.3.1.9). Catalysed by acetyl-CoA C-acetyltransferase: Acat2 (119103267), 119103394, 119103395; acetyl-CoA acyltransferase 2: 119112694, 119112836; acetyl-CoA acyltransferase: 119090329, 119090425, 119114899.
(25) Butanoyl-CoA <=> Crotonoyl-CoA. Butanoyl-CoA + FAD <=> FADH2 + Crotonoyl-CoA (R01175, EC 1.3.3.6, 1.3.8.1). Catalysed by acyl-CoA oxidase: 119091994, ACOX1, 119112728; butyryl-CoA dehydrogenase: Arc42.
(26) Crotonoyl-CoA <=> (S)-3-Hydroxybutanoyl-CoA. (S)-3-Hydroxybutanoyl-CoA <=> Crotonoyl-CoA + H2O (R03026, EC 4.2.1.17). Catalysed by enoyl-CoA hydratase: 119092423, 119095333, 119095334, 119096091, 119107045; enoyl-CoA hydratase / long-chain 3-hydroxyacyl-CoA dehydrogenase: Mtpalpha.
(27) (S)-3-Hydroxybutanoyl-CoA <=> Acetoacetyl-CoA. (S)-3-Hydroxybutanoyl-CoA + NAD+ <=> Acetoacetyl-CoA + NADH + H+ (R01975, EC 1.1.1.35). Catalysed by 3-hydroxyacyl-CoA dehydrogenase: 119104630.
(28) Acetoacetyl-CoA <=> Acetyl-CoA. 2 Acetyl-CoA <=> CoA + Acetoacetyl-CoA (R00238, EC 2.3.1.16, 2.3.1.9). Catalysed by acetyl-CoA C-acetyltransferase: Acat2, 119103394, 119103395; acetyl-CoA acyltransferase 2: 119112694, 119112836; acetyl-CoA acyltransferase: 119090329, 119090425, 119114899.

[Fatty acid elongation in mitochondria (module M00085, complete in this genome)]
(1) Acyl-CoA + Acetyl-CoA => 3-Oxoacyl-CoA. Acyl-CoA + Acetyl-CoA <=> CoA + 3-Oxoacyl-CoA (R00391, EC 2.3.1.16). Catalysed by acetyl-CoA acyltransferase 2: 119112694, 119112836; acetyl-CoA acyltransferase: 119090329, 119090425, 119114899.
(2) 3-Oxoacyl-CoA => (3S)-3-Hydroxyacyl-CoA. (3S)-3-Hydroxyacyl-CoA + NAD+ <=> 3-Oxoacyl-CoA + NADH + H+ (R01778, EC 1.1.1.211, 1.1.1.35). Catalysed by 3-hydroxyacyl-CoA dehydrogenase: 119104630; enoyl-CoA hydratase / long-chain 3-hydroxyacyl-CoA dehydrogenase: Mtpalpha.
(3) (3S)-3-Hydroxyacyl-CoA => trans-2,3-Dehydroacyl-CoA. (3S)-3-Hydroxyacyl-CoA <=> trans-2,3-Dehydroacyl-CoA + H2O (R02685, EC 4.2.1.17). Catalysed by enoyl-CoA hydratase: 119092423, 119095333, 119095334, 119096091, 119107045; enoyl-CoA hydratase / long-chain 3-hydroxyacyl-CoA dehydrogenase: Mtpalpha.
(4) trans-2,3-Dehydroacyl-CoA => Acyl-CoA. Acyl-CoA + NADP+ <=> trans-2,3-Dehydroacyl-CoA + NADPH + H+ (R07162, EC 1.3.1.38). Catalysed by mitochondrial enoyl-[acyl-carrier protein] reductase / trans-2-enoyl-CoA reductase: 119100770.
(5) From the substrate of step 1: Butanoyl-CoA + Acetyl-CoA <=> 3-Oxohexanoyl-CoA. Reaction R01177 (Acat2, 119103394, 119103395, 119112694, 119112836, 119090329, 119090425, 119114899), as in step 24 of module M00087.
(6) 3-Oxohexanoyl-CoA <=> (S)-Hydroxyhexanoyl-CoA. Reaction R04748 (119104630, Mtpalpha), as in step 23 of module M00087.
(7) (S)-Hydroxyhexanoyl-CoA <=> trans-Hex-2-enoyl-CoA. Reaction R04749 (119092423, 119095333, 119095334, 119096091, 119107045, Mtpalpha), as in step 22 of module M00087.
(8) trans-Hex-2-enoyl-CoA <=> Hexanoyl-CoA. trans-Hex-2-enoyl-CoA + NADPH + H+ <=> Hexanoyl-CoA + NADP+ (R06985, EC 1.3.1.38). Catalysed by mitochondrial enoyl-[acyl-carrier protein] reductase / trans-2-enoyl-CoA reductase: 119100770.
(9) Hexanoyl-CoA + Acetyl-CoA <=> 3-Oxooctanoyl-CoA. Reaction R04747 (119112694, 119112836, 119090329, 119090425, 119114899), as in step 20 of module M00087.
(10) 3-Oxooctanoyl-CoA <=> (S)-3-Hydroxyoctanoyl-CoA. Reaction R04745 (119104630, Mtpalpha), as in step 19 of module M00087.
(11) (S)-3-Hydroxyoctanoyl-CoA <=> trans-Oct-2-enoyl-CoA. Reaction R04746 (119092423, 119095333, 119095334, 119096091, 119107045, Mtpalpha), as in step 18 of module M00087.
(12) trans-Oct-2-enoyl-CoA <=> Octanoyl-CoA. Octanoyl-CoA + NADP+ <=> trans-Oct-2-enoyl-CoA + NADPH + H+ (R03776, EC 1.3.1.38). Catalysed by mitochondrial enoyl-[acyl-carrier protein] reductase / trans-2-enoyl-CoA reductase: 119100770.
(13) Octanoyl-CoA + Acetyl-CoA <=> 3-Oxodecanoyl-CoA. Reaction R03778 (119112694, 119112836, 119090329, 119090425, 119114899), as in step 16 of module M00087.
(14) 3-Oxodecanoyl-CoA <=> (S)-Hydroxydecanoyl-CoA. Reaction R04743 (119104630, Mtpalpha), as in step 15 of module M00087.
(15) (S)-Hydroxydecanoyl-CoA <=> trans-Dec-2-enoyl-CoA. Reaction R04744 (119092423, 119095333, 119095334, 119096091, 119107045, Mtpalpha), as in step 14 of module M00087.
(16) trans-Dec-2-enoyl-CoA <=> Decanoyl-CoA. Decanoyl-CoA + NADP+ <=> trans-Dec-2-enoyl-CoA + NADPH + H+ (R04753, EC 1.3.1.38). Catalysed by mitochondrial enoyl-[acyl-carrier protein] reductase / trans-2-enoyl-CoA reductase: 119100770.
(17) Decanoyl-CoA + Acetyl-CoA <=> 3-Oxododecanoyl-CoA. Reaction R04742 (119112694, 119112836, 119090329, 119090425, 119114899), as in step 12 of module M00087.
(18) 3-Oxododecanoyl-CoA <=> (S)-3-Hydroxydodecanoyl-CoA. Reaction R04741 (119104630, Mtpalpha), as in step 11 of module M00087.
(19) (S)-3-Hydroxydodecanoyl-CoA <=> 2-trans-Dodecenoyl-CoA. Reaction R04170 (119092423, 119095333, 119095334, 119096091, 119107045, Mtpalpha), as in step 10 of module M00087.
(20) 2-trans-Dodecenoyl-CoA <=> Lauroyl-CoA. Lauroyl-CoA + NADP+ <=> 2-trans-Dodecenoyl-CoA + NADPH + H+ (R03856, EC 1.3.1.38). Catalysed by mitochondrial enoyl-[acyl-carrier protein] reductase / trans-2-enoyl-CoA reductase: 119100770.
(21) Lauroyl-CoA + Acetyl-CoA <=> 3-Oxotetradecanoyl-CoA. Reaction R03858 (119112694, 119112836, 119090329, 119090425, 119114899), as in step 8 of module M00087.
(22) 3-Oxotetradecanoyl-CoA <=> (S)-3-Hydroxytetradecanoyl-CoA. Reaction R04739 (119104630, Mtpalpha), as in step 7 of module M00087.
(23) (S)-3-Hydroxytetradecanoyl-CoA <=> trans-Tetradec-2-enoyl-CoA. Reaction R04740 (119092423, 119095333, 119095334, 119096091, 119107045, Mtpalpha), as in step 6 of module M00087.
(24) trans-Tetradec-2-enoyl-CoA <=> Tetradecanoyl-CoA. Tetradecanoyl-CoA + NADP+ <=> trans-Tetradec-2-enoyl-CoA + NADPH + H+ (R03989, EC 1.3.1.38). Catalysed by mitochondrial enoyl-[acyl-carrier protein] reductase / trans-2-enoyl-CoA reductase: 119100770.
(25) Tetradecanoyl-CoA + Acetyl-CoA <=> 3-Oxopalmitoyl-CoA. Reaction R03991 (119112694, 119112836, 119090329, 119090425, 119114899), as in step 4 of module M00087.
(26) 3-Oxopalmitoyl-CoA <=> (S)-3-Hydroxyhexadecanoyl-CoA. Reaction R04737 (119104630, Mtpalpha), as in step 3 of module M00087.
(27) (S)-3-Hydroxyhexadecanoyl-CoA <=> trans-Hexadec-2-enoyl-CoA. Reaction R04738 (119092423, 119095333, 119095334, 119096091, 119107045, Mtpalpha), as in step 2 of module M00087.
(28) trans-Hexadec-2-enoyl-CoA <=> Palmitoyl-CoA. Palmitoyl-CoA + NADP+ <=> trans-Hexadec-2-enoyl-CoA + NADPH + H+ (R01278, EC 1.3.1.38). Catalysed by mitochondrial enoyl-[acyl-carrier protein] reductase / trans-2-enoyl-CoA reductase: 119100770.

[N-glycan precursor biosynthesis (module M00055, complete in this genome)]
(1) Dolichyl phosphate <=> N-Acetyl-D-glucosaminyldiphosphodolichol. UDP-N-acetyl-alpha-D-glucosamine + Dolichyl phosphate <=> UMP + N-Acetyl-D-glucosaminyldiphosphodolichol (R05969, EC 2.7.8.15). Catalysed by UDP-N-acetylglucosamine--dolichyl-phosphate N-acetylglucosaminephosphotransferase: Alg7 (119105705).
(2) N-Acetyl-D-glucosaminyldiphosphodolichol <=> N,N'-Chitobiosyldiphosphodolichol. UDP-N-acetyl-D-glucosamine + N-Acetyl-D-glucosaminyldiphosphodolichol <=> UDP + N,N'-Chitobiosyldiphosphodolichol (R05970, EC 2.4.1.141). Catalysed by beta-1,4-N-acetylglucosaminyltransferase: Alg13 (119110636); beta-1,4-N-acetylglucosaminyltransferase: Alg14 (119099100).
(3) N,N'-Chitobiosyldiphosphodolichol <=> (GlcNAc)2 (Man)1 (PP-Dol)1. GDP-D-mannose + N,N'-Chitobiosyldiphosphodolichol <=> GDP + G00003 (R05972, EC 2.4.1.142). Catalysed by beta-1,4-mannosyltransferase: Alg1 (119096045).
(4) (GlcNAc)2 (Man)1 (PP-Dol)1 <=> (GlcNAc)2 (Man)2 (PP-Dol)1. GDP-D-mannose + G00003 <=> GDP + G00004 (R05973, EC 2.4.1.132). Catalysed by alpha-1,3/alpha-1,6-mannosyltransferase: 119112315, 119112450.
(5) (GlcNAc)2 (Man)2 (PP-Dol)1 <=> (GlcNAc)2 (Man)3 (PP-Dol)1. GDP-D-mannose + G00004 <=> GDP + G00005 (R06238, EC 2.4.1.257). Catalysed by alpha-1,3/alpha-1,6-mannosyltransferase: 119112315, 119112450.
(6) (GlcNAc)2 (Man)3 (PP-Dol)1 <=> (GlcNAc)2 (Man)4 (PP-Dol)1. G00005 + GDP-D-mannose <=> G10526 + GDP (R06127, EC 2.4.1.131). Catalysed by alpha-1,2-mannosyltransferase: 119092205, Alg11 (119107650).
(7) (GlcNAc)2 (Man)4 (PP-Dol)1 <=> (GlcNAc)2 (Man)5 (PP-Dol)1. G10526 + GDP-D-mannose <=> G00006 + GDP (R06128, EC 2.4.1.131). Catalysed by alpha-1,2-mannosyltransferase: 119092205, Alg11.
(8) (GlcNAc)2 (Man)5 (PP-Dol)1 <=> (GlcNAc)2 (Man)6 (PP-Dol)1. Dolichyl phosphate D-mannose + G00006 <=> Dolichyl phosphate + G10595 (R06258, EC 2.4.1.258). Catalysed by alpha-1,3-mannosyltransferase: 119098936, 119106953.
(9) (GlcNAc)2 (Man)6 (PP-Dol)1 <=> (GlcNAc)2 (Man)7 (PP-Dol)1. Dolichyl phosphate D-mannose + G10595 <=> Dolichyl phosphate + G10596 (R06259, EC 2.4.1.259). Catalysed by alpha-1,2-mannosyltransferase: 119089714.
(10) (GlcNAc)2 (Man)7 (PP-Dol)1 <=> (GlcNAc)2 (Man)8 (PP-Dol)1. Dolichyl phosphate D-mannose + G10596 <=> Dolichyl phosphate + G10597 (R06260, EC 2.4.1.260). Catalysed by alpha-1,6-mannosyltransferase: 119093282.
(11) (GlcNAc)2 (Man)8 (PP-Dol)1 <=> (GlcNAc)2 (Man)9 (PP-Dol)1. Dolichyl phosphate D-mannose + G10597 <=> Dolichyl phosphate + G00007 (R06261, EC 2.4.1.261). Catalysed by alpha-1,2-mannosyltransferase: 119089714.
(12) From the substrate of step 1: Dolichyl phosphate <=> Dolichyl beta-D-glucosyl phosphate. UDP-glucose + Dolichyl phosphate <=> UDP + Dolichyl beta-D-glucosyl phosphate (R01005, EC 2.4.1.117). Catalysed by dolichyl-phosphate beta-glucosyltransferase: wol (119091299).
(13) Dolichyl beta-D-glucosyl phosphate + (GlcNAc)2 (Man)9 (PP-Dol)1 <=> (Glc)1 (GlcNAc)2 (Man)9 (PP-Dol)1. Dolichyl D-glucosyl phosphate + G00007 <=> Dolichyl phosphate + G10598 (R06262, EC 2.4.1.267). Catalysed by alpha-1,3-glucosyltransferase: 119091745, 119092664.
(14) (Glc)1 (GlcNAc)2 (Man)9 (PP-Dol)1 <=> (Glc)2 (GlcNAc)2 (Man)9 (PP-Dol)1. Dolichyl D-glucosyl phosphate + G10598 <=> Dolichyl phosphate + G10599 (R06263, EC 2.4.1.265). Catalysed by alpha-1,3-glucosyltransferase: 119091319, 119092548.
(15) (Glc)2 (GlcNAc)2 (Man)9 (PP-Dol)1 <=> (Glc)3 (GlcNAc)2 (Man)9 (PP-Dol)1. Dolichyl D-glucosyl phosphate + G10599 <=> Dolichyl phosphate + G00008 (R06264, EC 2.4.1.256). Catalysed by alpha-1,2-glucosyltransferase: 119089901, 119090622.

[Glycolysis (Embden-Meyerhof pathway), glucose => pyruvate (module M00001, complete in this genome)]
(1) alpha-D-Glucose <=> alpha-D-Glucose 6-phosphate. ATP + alpha-D-Glucose <=> ADP + alpha-D-Glucose 6-phosphate (R01786, EC 2.7.1.1). Catalysed by hexokinase: 119104196, 119114765. Alternatively: alpha-D-Glucose + ADP <=> alpha-D-Glucose 6-phosphate + AMP (R09085, EC 2.7.1.147). Catalysed by ADP-dependent glucokinase: 119098672, 119106101.
(2) alpha-D-Glucose 6-phosphate <=> D-Fructose 6-phosphate (R13199, EC 5.3.1.9). Catalysed by glucose-6-phosphate isomerase: Pgi (119105662).
(3) D-Fructose 6-phosphate <=> D-Fructose 1,6-bisphosphate. ATP + D-Fructose 6-phosphate <=> ADP + D-Fructose 1,6-bisphosphate (R00756, EC 2.7.1.11). Catalysed by 6-phosphofructokinase 1: Pfk (119103300).
(4) D-Fructose 1,6-bisphosphate <=> Glycerone phosphate + D-Glyceraldehyde 3-phosphate (R01068, EC 4.1.2.13). Catalysed by fructose-bisphosphate aldolase, class I: 119095848, 119095850, 119095876, 119112060.
(5) Glycerone phosphate <=> D-Glyceraldehyde 3-phosphate. D-Glyceraldehyde 3-phosphate <=> Glycerone phosphate (R01015, EC 5.3.1.1). Catalysed by triosephosphate isomerase (TIM): 119111937, 119112215.
(6) D-Glyceraldehyde 3-phosphate <=> 3-Phospho-D-glyceroyl phosphate. D-Glyceraldehyde 3-phosphate + Orthophosphate + NAD+ <=> 3-Phospho-D-glyceroyl phosphate + NADH + H+ (R01061, EC 1.2.1.12). Catalysed by glyceraldehyde 3-phosphate dehydrogenase (phosphorylating): 119096469, 119109151, 119109263.
(7) 3-Phospho-D-glyceroyl phosphate <=> 3-Phospho-D-glycerate. ATP + 3-Phospho-D-glycerate <=> ADP + 3-Phospho-D-glyceroyl phosphate (R01512, EC 2.7.2.3). Catalysed by phosphoglycerate kinase: 119091387, 119108485.
(8) 3-Phospho-D-glycerate <=> 2-Phospho-D-glycerate. 2-Phospho-D-glycerate <=> 3-Phospho-D-glycerate (R01518, EC 5.4.2.11). Catalysed by 2,3-bisphosphoglycerate-dependent phosphoglycerate mutase: 119089622.
(9) 2-Phospho-D-glycerate <=> Phosphoenolpyruvate. 2-Phospho-D-glycerate <=> Phosphoenolpyruvate + H2O (R00658, EC 4.2.1.11). Catalysed by enolase 1/2/3: 119110686, 119110726.
(10) Phosphoenolpyruvate <=> Pyruvate. ATP + Pyruvate <=> ADP + Phosphoenolpyruvate (R00200, EC 2.7.1.40). Catalysed by pyruvate kinase: 119096102, 119096103, 119113672, 119113674.

[De novo purine biosynthesis, PRPP + glutamine => IMP (module M00048, complete in this genome)]
(1) 5-Phospho-alpha-D-ribose 1-diphosphate + L-Glutamine <=> 5-Phosphoribosylamine. 5-Phosphoribosylamine + Diphosphate + L-Glutamate <=> L-Glutamine + 5-Phospho-alpha-D-ribose 1-diphosphate + H2O (R01072, EC 2.4.2.14). Catalysed by amidophosphoribosyltransferase: 119098795.
(2) 5-Phosphoribosylamine <=> 5'-Phosphoribosylglycinamide. ATP + 5-Phosphoribosylamine + Glycine <=> ADP + Orthophosphate + 5'-Phosphoribosylglycinamide (R04144, EC 6.3.4.13). Catalysed by phosphoribosylamine--glycine ligase / phosphoribosylglycinamide formyltransferase / phosphoribosylformylglycinamidine cyclo-ligase: 119097321, 119097323.
(3) 5'-Phosphoribosylglycinamide <=> 5'-Phosphoribosyl-N-formylglycinamide. 10-Formyltetrahydrofolate + 5'-Phosphoribosylglycinamide <=> Tetrahydrofolate + 5'-Phosphoribosyl-N-formylglycinamide (R04325, EC 2.1.2.2). Catalysed by phosphoribosylamine--glycine ligase / phosphoribosylglycinamide formyltransferase / phosphoribosylformylglycinamidine cyclo-ligase: 119097321, 119097323.
(4) 5'-Phosphoribosyl-N-formylglycinamide <=> 2-(Formamido)-N1-(5'-phosphoribosyl)acetamidine. ATP + 5'-Phosphoribosyl-N-formylglycinamide + L-Glutamine + H2O <=> ADP + Orthophosphate + 2-(Formamido)-N1-(5'-phosphoribosyl)acetamidine + L-Glutamate (R04463, EC 6.3.5.3). Catalysed by phosphoribosylformylglycinamidine synthase: Pfas (119105190).
(5) 2-(Formamido)-N1-(5'-phosphoribosyl)acetamidine <=> Aminoimidazole ribotide. ATP + 2-(Formamido)-N1-(5'-phosphoribosyl)acetamidine <=> ADP + Orthophosphate + Aminoimidazole ribotide (R04208, EC 6.3.3.1). Catalysed by phosphoribosylamine--glycine ligase / phosphoribosylglycinamide formyltransferase / phosphoribosylformylglycinamidine cyclo-ligase: 119097321, 119097323.
(6) Aminoimidazole ribotide <=> 5-Carboxyamino-1-(5-phospho-D-ribosyl)imidazole. Reaction R07404. No gene is listed for this step.
(7) 5-Carboxyamino-1-(5-phospho-D-ribosyl)imidazole <=> 1-(5-Phospho-D-ribosyl)-5-amino-4-imidazolecarboxylate. Reaction R07405. No gene is listed for this step.
  Alternative to steps 6-7: Aminoimidazole ribotide <=> 1-(5-Phospho-D-ribosyl)-5-amino-4-imidazolecarboxylate. 1-(5-Phospho-D-ribosyl)-5-amino-4-imidazolecarboxylate <=> Aminoimidazole ribotide + CO2 (R04209, EC 4.1.1.21). Catalysed by phosphoribosylaminoimidazole carboxylase / phosphoribosylaminoimidazole-succinocarboxamide synthase: Paics (119091740).
(8) 1-(5-Phospho-D-ribosyl)-5-amino-4-imidazolecarboxylate <=> 1-(5'-Phosphoribosyl)-5-amino-4-(N-succinocarboxamide)-imidazole. ATP + 1-(5-Phospho-D-ribosyl)-5-amino-4-imidazolecarboxylate + L-Aspartate <=> ADP + Orthophosphate + 1-(5'-Phosphoribosyl)-5-amino-4-(N-succinocarboxamide)-imidazole (R04591, EC 6.3.2.6). Catalysed by phosphoribosylaminoimidazole carboxylase / phosphoribosylaminoimidazole-succinocarboxamide synthase: Paics.
(9) 1-(5'-Phosphoribosyl)-5-amino-4-(N-succinocarboxamide)-imidazole <=> 1-(5'-Phosphoribosyl)-5-amino-4-imidazolecarboxamide. 1-(5'-Phosphoribosyl)-5-amino-4-(N-succinocarboxamide)-imidazole <=> Fumarate + 1-(5'-Phosphoribosyl)-5-amino-4-imidazolecarboxamide (R04559, EC 4.3.2.2). Catalysed by adenylosuccinate lyase: 119103098, 119103942.
